Glyoxylate and dicarboxylate metabolism in Cellulosilyticum lentocellum DSM 5427
Subsystem of KBase model GCF_000178835.2, a genome-scale metabolic model of Cellulosilyticum lentocellum DSM 5427. It holds 8 reactions and 11 genes.
The model file names no subsystems; reactions are grouped by the subsystem or pathway that their identifiers have in BiGG, VMH, KEGG or MetaCyc, so a group may be only a fragment of its pathway.

1. (R)-Glycerate:NAD+ oxidoreductase (rxn01280_c0), EC 1.1.1.60
   NAD + Glycerate ⇌ NADH + H+ + Tartronate semialdehyde  (cytosol)
   Genes: CLOLE_RS13635

2. (R)-Glycerate:NADP+ oxidoreductase (rxn01281_c0), EC 1.1.1.60
   NADP + Glycerate ⇌ NADPH + H+ + Tartronate semialdehyde  (cytosol)
   Genes: CLOLE_RS13635

3. (R,R)-tartrate hydro-lyase (oxaloacetate-forming) (rxn00245_c0), EC 4.2.1.32
   Tartrate → H2O + Oxaloacetate  (cytosol)
   Genes: CLOLE_RS04075 or CLOLE_RS04070

4. hydrogen-peroxide:hydrogen-peroxide oxidoreductase (rxn00006_c0), EC 1.11.1.21, 1.11.1.6
   2 H2O2 → 2 H2O + O2  (cytosol)
   Genes: CLOLE_RS13325 and CLOLE_RS00950

5. 4-hydroxy-2-oxoglutarate glyoxylate-lyase (pyruvate-forming) (rxn00328_c0), EC 4.1.3.16, 4.1.3.42
   4-Hydroxy-2-oxoglutarate ⇌ Pyruvate + Glyoxalate  (cytosol)
   Genes: CLOLE_RS19335

6. aldehyde dehydrogenase (glyoxylate, NAD) (rxn05734_c0)
   H2O + NAD + Glyoxalate ⇌ NADH + 2 H+ + Oxalate  (cytosol)
   Genes: CLOLE_RS10965 and CLOLE_RS10100

7. 2-Phosphoglycolate phosphohydrolase (rxn00980_c0), EC 3.1.3.18
   H2O + 2-Phosphoglycolate → Phosphate + Glycolate  (cytosol)
   Genes: CLOLE_RS13095 and CLOLE_RS09645

8. Glycolate:oxygen 2-oxidoreductase (rxn00333_c0), EC 1.1.3.15
   O2 + Glycolate → H2O2 + Glyoxalate  (cytosol)
   Genes: CLOLE_RS20870